Reactions with no subsystem in Yarrowia lipolytica
Subsystem of Genome-scale model of Yarrowia lipolytica W29 (Wheeldon-Lab/iyali26_gem), a genome-scale metabolic model of Yarrowia lipolytica. It holds 114 reactions and 53 genes.

1. NAD diphosphatase, EC 3.6.1.22
   NAD + H2O -> AMP + NMN  (peroxisome)
   Genes: YALI1_F11635g
   Rhea 11800, 11801; KEGG R00103; MetaNetX MNXR145755

2. NAD synthase, EC 6.3.5.1
   ATP + H2O + deamido-NAD(+) + L-glutamine -> AMP + diphosphate + NAD + L-glutamate  (nucleus)
   Genes: YALI1_A21156g
   Rhea 24384, 24385; KEGG R00257; MetaNetX MNXR190938

3. nicotinamide-nucleotide adenylyltransferase, EC 2.7.7.1, 2.7.7.18
   ATP + NMN -> diphosphate + NAD  (nucleus)
   Genes: COBRAProtein538 or YALI1_A20611g
   Rhea 21360, 21361; KEGG R00137; MetaNetX MNXR95841

4. nucleoside diphosphatase, EC 3.6.1.42
   H2O + UDP -> phosphate + UMP  (Golgi apparatus)
   Genes: YALI1_C25093g
   Rhea 22156, 22157; KEGG R00328; MetaNetX MNXR188495

5. Nucleoside-diphosphatase (UDP), Golgi apparatus, EC 3.1.3.2
   UDP + H2O <-> UMP + phosphate  (Golgi apparatus)
   Genes: COBRAProtein94
   KEGG R00155; MetaNetX MNXR188497

6. nucleoside-diphosphatase (GDP), Golgi, EC 3.6.1.42
   GDP + H2O -> phosphate + GMP  (Golgi apparatus)
   Genes: YALI1_C25093g
   Rhea 22156, 22157; KEGG R00328; MetaNetX MNXR188495

7. poylamine oxidase, EC 1.5.3.16
   H2O + oxygen + spermine -> 3-aminopropanal + hydrogen peroxide + spermidine  (cytoplasm)
   Genes: YALI1_B30275g
   MetaNetX MNXR146091

8. spermidine acetyltransferase, EC 2.3.1.57
   acetyl-CoA + spermidine + 2 H+_p+1 -> CoA + N(1)-acetylspermidine  (cytoplasm)
   Rhea 28150, 28151; MetaNetX MNXR188856

9. polyamine oxidase
   H2O + oxygen + N(1)-acetylspermidine -> 3-aminopropanal + hydrogen peroxide + N-acetylputrescine + 2 H+_p+1  (cytoplasm)
   Genes: YALI1_B30275g
   MetaNetX MNXR137384

10. 4-amino-5-hydroxymethyl-2-methylpyrimidine synthetase
   2 H+_p+1 + 5'-phosphoribosyl-5-aminoimidazole -> phosphate + 4-amino-5-hydroxymethyl-2-methylpyrimidine + glycolaldehyde  (cytoplasm)
   MetaNetX MNXR136111

11. ATP deamination
   H+_p+1 + H2O + ATP -> ammonium + ITP  (cytoplasm)

12. dATP deamination
   H+_p+1 + H2O + dATP -> ammonium + dITP  (cytoplasm)

13. ADP deamination
   H+_p+1 + H2O + ADP -> ammonium + IDP  (cytoplasm)

14. dADP deamination
   H+_p+1 + H2O + dADP -> ammonium + dIDP  (cytoplasm)
   MetaNetX MNXR97631

15. diamine transaminase, EC 2.3.1.57
   acetyl-CoA + spermine + 3 H+_p+1 -> CoA + N(1)-acetylspermine  (cytoplasm)
   Rhea 33099, 33100; MetaNetX MNXR190922

16. poylamine oxidase, EC 1.5.3.16
   H2O + oxygen + N(1)-acetylspermine -> 3-aminopropanal + hydrogen peroxide + N(1)-acetylspermidine + H+_p+1  (cytoplasm)
   Genes: YALI1_B30275g
   MetaNetX MNXR146091

17. L-2-amino-3-oxobutanoate decarboxylation (spontaneous), EC 1.1.1.381
   H+_p+1 + L-2-amino-3-oxobutanoate -> CO2 + aminoacetone  (cytoplasm)
   Rhea 25653, 25654; KEGG R03758; MetaNetX MNXR95851

18. methylglyoxal synthase, EC 4.2.3.3
   dihydroxyacetone phosphate + 2 H+_p+1 -> phosphate + methylglyoxal  (cytoplasm)
   Rhea 17937, 17938; KEGG R01016; MetaNetX MNXR101551

19. pyrimidine phosphatase
   H2O + 5-amino-6-(5-phosphoribitylamino)uracil + 2 H+_p+1 -> phosphate + 5-amino-6-(D-ribitylamino)uracil  (cytoplasm)
   MetaNetX MNXR179127

20. thiazole phosphate synthesis (ribose 5-phosphate), EC 2.4.2.60
   H+_p+1 + L-glycine + L-cysteine + O-acetyl-L-homoserine + ribose-5-phosphate -> pyruvate + 3 H2O + ammonium + CO2 + gamma-aminobutyrate + acetate + 4-methyl-5-(2-phosphonooxyethyl)thiazole  (cytoplasm)
   Genes: COBRAProtein875
   MetaNetX MNXR144674

21. thiazole phosphate synthesis (xylulose 5-phosphate)
   H+_p+1 + L-glycine + L-cysteine + O-acetyl-L-homoserine + D-xylulose 5-phosphate -> pyruvate + 3 H2O + ammonium + CO2 + gamma-aminobutyrate + acetate + 4-methyl-5-(2-phosphonooxyethyl)thiazole  (cytoplasm)

22. spontaneous 2-amino-3-carboxymuconate-6-semialdehyde to quinolinate
   2-amino-3-carboxymuconate-6-semialdehyde + H+_p+1 -> H2O + quinolinate  (cytoplasm)

23. ALCDH nadp hi, EC 1.1.1.1
   ethanol + NADP(+)_C21H28N7O17P3 <-> H+_p+1 + NADPH + acetaldehyde  (cytoplasm)
   Genes: COBRAProtein119 or COBRAProtein122 or COBRAProtein123
   KEGG R00746; MetaNetX MNXR95726

24. CYST II, EC 2.5.1.47
   3-phospho-serine + hydrogen sulfide + 3 H+_p+1 <-> L-cysteine + phosphate  (cytoplasm)
   Genes: COBRAProtein257
   KEGG R07274; MetaNetX MNXR191292

25. newBiom
   17.05 H2O [cytoplasm] + 0.29902 L-glutamate [cytoplasm] + 0.05023 L-methionine [cytoplasm] + 0.04558 AMP [cytoplasm] + 0.00357 dAMP [cytoplasm] + 0.04558 GMP [cytoplasm] + 0.04429 CMP [cytoplasm] + 0.45457 L-alanine [cytoplasm] + 0.10443 L-glutamine [cytoplasm] + 17.05 ATP [cytoplasm] + 0.05953 UMP [cytoplasm] + 0.29476 L-aspartate [cytoplasm] + 0.28772 L-glycine [cytoplasm] + 0.02814 trehalose [cytoplasm] + 0.15922 L-arginine [cytoplasm] + 0.10076 L-asparagine [cytoplasm] + 0.00149 zymosterol [cytoplasm] + 0.18369 L-serine [cytoplasm] + 0.00654 L-cysteine [cytoplasm] + 0.00238 dCMP [cytoplasm] + 0.00238 dGMP [cytoplasm] + 0.00357 dTMP [cytoplasm] + 0.51372 glycogen [cytoplasm] + 0.06569 L-histidine [cytoplasm] + 0.19092 L-isoleucine [cytoplasm] + 0.16318 L-proline [cytoplasm] + 0.18964 L-threonine [cytoplasm] + 0.02814 L-tryptophan [cytoplasm] + 0.29367 L-leucine [cytoplasm] + 0.28356 L-lysine [cytoplasm] + 0.13267 L-phenylalanine [cytoplasm] + 0.01982 sulphate [cytoplasm] + 0.10106 L-tyrosine [cytoplasm] + 0.00069 ergosterol [cytoplasm] + 0.26216 L-valine [cytoplasm] + 1.12434 (1-3)-beta-D-glucan [cytoplasm] + 0.80045 mannan [cytoplasm] + 0.0019 phosphatidyl-L-serine [endosomal membrane] + 0.059 triglyceride [lipid particle] + 0.004777 1-phosphatidyl-1D-myo-inositol [endosomal membrane] + 0.0038 phosphatidylethanolamine [lipid particle] + 0.0057 phosphatidylcholine [lipid particle] + 0.000943 phosphatidate [lipid particle] -> 17.05 H+_p+1 [cytoplasm] + 17.05 phosphate [cytoplasm] + 17.05 ADP [cytoplasm] + biomass [cytoplasm]

26. L-Serine hydro-lyase (adding homocysteine) Glycine, serine and threonine metabolism EC:4.2.1.22
   hydrogen sulfide + H+_p+1 + L-serine <-> L-cysteine + H2O  (cytoplasm)
   Genes: COBRAProtein253
   KEGG R00891; MetaNetX MNXR96986

27. CYSS m, EC 2.5.1.47
   hydrogen sulfide [cytoplasm] + O-acetyl-L-serine [cytoplasm] <-> acetate [mitochondria] + L-cysteine [cytoplasm]
   Genes: COBRAProtein257
   KEGG R00897; MetaNetX MNXR97007

28. succinyl-CoA:acetate CoA transferase, EC 3.1.2.1
   succinyl-CoA + acetate <-> acetyl-CoA + succinate  (mitochondria)
   Genes: COBRAProtein87
   Rhea 35711, 35712; KEGG R10343; MetaNetX MNXR188880

29. MDHy, EC 1.1.1.37
   (S)-malate + NADP(+)_C21H28N7O17P3 <-> H+_p+1 + oxaloacetate + NADPH  (cytoplasm)
   Genes: COBRAProtein481
   KEGG R00343; MetaNetX MNXR101444

30. Glycerone phosphate phosphohydrolase (alkaline optimum) EC:3.1.3.1, EC 3.1.3.2
   Dihydroxy-Acetone + phosphate <-> dihydroxyacetone phosphate + H2O + 2 H+_p+1  (cytoplasm)
   Genes: COBRAProtein94
   KEGG R01010; MetaNetX MNXR95764

31. alcohol dehydrogenase, (acetaldehyde to ethanol), EC 1.1.1.1
   NADH + acetaldehyde -> NAD + ethanol  (cytoplasm)
   Genes: COBRAProtein119 or YALI1_A16292g or YALI1_D33961g or COBRAProtein122 or COBRAProtein123
   Rhea 25290, 25291; KEGG R00754; MetaNetX MNXR95725

32. Catalase A, peroxisomal (ethanol), EC 1.11.1.6
   ethanol [cytoplasm] + hydrogen peroxide [peroxisome] -> acetaldehyde [cytoplasm] + 2 H2O [peroxisome]
   Genes: COBRAProtein227
   MetaNetX MNXR96457

33. reduced glutathione via ABC system, EC 7.4.2.10
   H2O [cytoplasm] + ATP [cytoplasm] + glutathione [cytoplasm] -> H+_p+1 [cytoplasm] + phosphate [cytoplasm] + ADP [cytoplasm] + glutathione [vacuole]
   Genes: COBRAProtein601 or YALI1_F15961g
   MetaNetX MNXR100448 Closed in the default model.

34. ribonucleotide reductase, EC 1.17.4.1
   ADP + TRX1 -> H2O + dADP + TRX1-disulphide  (nucleus)
   Genes: YALI1_D04261g or YALI1_F39330g or YALI1_B05072g
   MetaNetX MNXR173948

35. ribonucleotide reductase, EC 1.17.4.1
   TRX1 + CDP -> H2O + TRX1-disulphide + dCDP  (nucleus)
   Genes: YALI1_D04261g or YALI1_F39330g or YALI1_B05072g
   MetaNetX MNXR173948

36. ribonucleotide reductase, EC 1.17.4.1
   TRX1 + GDP -> H2O + TRX1-disulphide + dGDP  (nucleus)
   Genes: YALI1_D04261g or YALI1_F39330g or YALI1_B05072g
   MetaNetX MNXR173948

37. taurcholate via ABC system
   H2O [cytoplasm] + ATP [cytoplasm] + taurocholic acid [cytoplasm] -> H+_p+1 [cytoplasm] + phosphate [cytoplasm] + ADP [cytoplasm] + taurocholic acid [vacuole]
   Genes: YALI1_E17258g Closed in the default model.

38. thiamin diphosphatase, EC 3.1.3.2
   2 H2O + TDP -> 2 phosphate + H+_p+1 + thiamine  (extracellular)
   Genes: YALI1_C09285g or (YALI1_A12688g and COBRAProtein92 and YALI1_E38701g and COBRAProtein94 and YALI1_F30289g and YALI1_F33143g)

39. UDP-glucose:ergosterol glucosyltransferase, EC 2.4.1.-, 2.4.1.173
   UDP-D-glucose + ergosterol -> H+_p+1 + UDP + ergosterol 3-beta-D-glucoside  (cytoplasm)
   Genes: COBRAProtein653
   Rhea 61836, 61837; MetaNetX MNXR143978

40. UMP kinase, EC 2.7.4.14, 2.7.4.22, 2.7.4.4
   ATP + UMP <-> ADP + UDP  (nucleus)
   Genes: YALI1_F12969g
   Rhea 24400, 24401; KEGG R00158; MetaNetX MNXR188974

41. uridylate kinase (dUMP), EC 2.7.4.9, 2.7.4.13, 2.7.4.14, 2.7.4.4
   ATP + dUMP <-> ADP + dUDP  (nucleus)
   Genes: YALI1_F12969g
   Rhea 30655, 30656; KEGG R02098; MetaNetX MNXR105160

42. 5-formethyltetrahydrofolate cyclo-ligase, EC 6.3.3.2
   ATP + 5-formyltetrahydrofolic acid -> phosphate + ADP + 5,10-methenyl-THF  (mitochondria)
   Rhea 10488, 10489; KEGG R02301; MetaNetX MNXR153621

43. 5-formyltetrahydrofolate:10-formyltetrahydrofolate isomerase
   H2O + ATP + 5-formyltetrahydrofolic acid -> phosphate + ADP + 10-formyl-THF  (cytoplasm)
   MetaNetX MNXR153623

44. cholestenol delta-isomerase, lumped reaction, EC 5.3.3.5
   oxygen + S-adenosyl-L-methionine + zymosterol -> 2 H2O + S-adenosyl-L-homocysteine + ergosta-5,7,22,24(28)-tetraen-3beta-ol  (cytoplasm)
   MetaNetX MNXR190810 Closed in the default model.

45. chorismate pyruvate lyase, EC 4.1.3.40
   chorismate -> pyruvate + 4-hydroxybenzoate  (cytoplasm)
   Rhea 16505, 16506; KEGG R01302; MetaNetX MNXR96711

46. CMP nucleosidase, EC 3.2.2.10
   H2O + CMP -> cytosine + ribose-5-phosphate  (cytoplasm)
   Rhea 30075, 30076; KEGG R00510; MetaNetX MNXR190816

47. yUMP synthetase, EC 5.4.99.-, 5.4.99.25
   uracil + ribose-5-phosphate <-> H2O + pseudouridine 5'-phosphate  (cytoplasm)
   Genes: YALI1_F24171g or YALI1_D33465g or COBRAProtein679
   Rhea 18337, 18338; KEGG R01055; MetaNetX MNXR198505

48. dihydroneopterin triphosphate pyrophosphatase
   H2O + 7,8-dihydroneopterin 3'-triphosphate -> diphosphate + 7,8-dihydroneopterin 3'-phosphate  (cytoplasm)
   MetaNetX MNXR179116

49. fructose-1-phosphate kinase, EC 2.7.1.11, 2.7.1.56
   ATP + D-fructose 1-phosphate -> ADP + D-fructose 1,6-bisphosphate  (cytoplasm)
   Rhea 14213, 14214; KEGG R02071, R13203; MetaNetX MNXR147510

50. guanosine kinase, EC 2.7.1.73
   ATP + guanosine -> GMP + ADP  (cytoplasm)
   Rhea 27710, 27711; KEGG R01228; MetaNetX MNXR188159

51. yeast 8 biomass pseudoreaction
   1.1348 (1-6)-beta-D-glucan [endosome] + 59.276 H2O [cytoplasm] + 0.046 AMP [cytoplasm] + 0.0036 dAMP [cytoplasm] + 0.046 GMP [cytoplasm] + 0.0447 CMP [cytoplasm] + 59.276 ATP [cytoplasm] + 0.0599 UMP [cytoplasm] + 0.4588 Ala-tRNA(Ala) [cytoplasm] + 0.0234 trehalose [cytoplasm] + 0.1607 Arg-tRNA(Arg) [cytoplasm] + 0.1017 Asn-tRNA(Asn) [cytoplasm] + 0.2975 Asp-tRNA(Asp) [cytoplasm] + 1e-06 chitin [cytoplasm] + 0.0066 Cys-tRNA(Cys) [cytoplasm] + 0.0024 dCMP [cytoplasm] + 0.0024 dGMP [cytoplasm] + 0.0036 dTMP [cytoplasm] + 0.5185 glycogen [cytoplasm] + 0.1054 Gln-tRNA(Gln) [cytoplasm] + 0.3018 Glu-tRNA(Glu) [cytoplasm] + 0.2904 Gly-tRNA(Gly) [cytoplasm] + 0.0663 His-tRNA(His) [cytoplasm] + 0.1927 Ile-tRNA(Ile) [cytoplasm] + 0.2964 Leu-tRNA(Leu) [cytoplasm] + 0.2862 Lys-tRNA(Lys) [cytoplasm] + 0.0507 Met-tRNA(Met) [cytoplasm] + 0.1339 Phe-tRNA(Phe) [cytoplasm] + 0.1647 Pro-tRNA(Pro) [cytoplasm] + 0.00099 riboflavin [cytoplasm] + 0.1854 Ser-tRNA(Ser) [cytoplasm] + 0.02 sulphate [cytoplasm] + 0.1914 Thr-tRNA(Thr) [cytoplasm] + 0.0284 Trp-tRNA(Trp) [cytoplasm] + 0.102 Tyr-tRNA(Tyr) [cytoplasm] + 0.2646 Val-tRNA(Val) [cytoplasm] + 1.1348 (1-3)-beta-D-glucan [cytoplasm] + 0.8079 mannan [cytoplasm] + lipid [cytoplasm] + 1e-06 heme a [cytoplasm] -> 59.305 H+_p+1 [cytoplasm] + 58.7 phosphate [cytoplasm] + 59.276 ADP [cytoplasm] + 0.4588 tRNA(Ala) [cytoplasm] + 0.1607 tRNA(Arg) [cytoplasm] + 0.1017 tRNA(Asn) [cytoplasm] + 0.2975 tRNA(Asp) [cytoplasm] + 0.0066 tRNA(Cys) [cytoplasm] + 0.1054 tRNA(Gln) [cytoplasm] + 0.3018 tRNA(Glu) [cytoplasm] + 0.2904 tRNA(Gly) [cytoplasm] + 0.0663 tRNA(His) [cytoplasm] + 0.1927 tRNA(Ile) [cytoplasm] + 0.2964 tRNA(Leu) [cytoplasm] + 0.2862 tRNA(Lys) [cytoplasm] + 0.0507 tRNA(Met) [cytoplasm] + 0.1339 tRNA(Phe) [cytoplasm] + 0.1647 tRNA(Pro) [cytoplasm] + 0.1854 tRNA(Ser) [cytoplasm] + 0.1914 tRNA(Thr) [cytoplasm] + 0.0284 tRNA(Trp) [cytoplasm] + 0.102 tRNA(Tyr) [cytoplasm] + 0.2646 tRNA(Val) [cytoplasm] + biomass [cytoplasm] Closed in the default model.

52. biomass_C
   23.09 H2O [cytoplasm] + 0.055401 AMP [cytoplasm] + 0.01007 dAMP [cytoplasm] + 0.050871 GMP [cytoplasm] + 0.05721 CMP [cytoplasm] + 23.09 ATP [cytoplasm] + 0.059363 UMP [cytoplasm] + 0.00686 trehalose [cytoplasm] + 0.003029 zymosterol [cytoplasm] + 0.868358 chitin [cytoplasm] + 0.010436 dCMP [cytoplasm] + 0.009226 dGMP [cytoplasm] + 0.010353 dTMP [cytoplasm] + 0.02 sulphate [cytoplasm] + 0.035251 ergosterol [cytoplasm] + 0.943397 (1-3)-beta-D-glucan [cytoplasm] + 0.235849 mannan [cytoplasm] + 3.5e-05 phosphatidyl-L-serine [endosomal membrane] + 0.000234 triglyceride [lipid particle] + 7.5e-05 1-phosphatidyl-1D-myo-inositol [endosomal membrane] + 0.000237 phosphatidylethanolamine [lipid particle] + 0.000346 phosphatidylcholine [lipid particle] + 5.8e-05 phosphatidate [lipid particle] + 0.172773 Protein-incorporated L-valine_C5H11NO2 requirement (experimental B split) [cytoplasm] + 0.567939 Protein-incorporated L-alanine_C3H7NO2 requirement (experimental B split) [cytoplasm] + 0.125563 Protein-incorporated L-arginine_C6H14N4O2 requirement (experimental B split) [cytoplasm] + 0.186498 Protein-incorporated L-asparagine_C4H8N2O3 requirement (experimental B split) [cytoplasm] + 0.186531 Protein-incorporated L-aspartate_C4H7NO4 requirement (experimental B split) [cytoplasm] + 0.003632 Protein-incorporated L-cysteine_C3H7NO2S requirement (experimental B split) [cytoplasm] + 0.243866 Protein-incorporated L-glutamine_C5H10N2O3 requirement (experimental B split) [cytoplasm] + 0.243904 Protein-incorporated L-glutamate_C5H9NO4 requirement (experimental B split) [cytoplasm] + 0.509943 Protein-incorporated L-glycine_C2H5NO2 requirement (experimental B split) [cytoplasm] + 0.053881 Protein-incorporated L-histidine_C6H9N3O2 requirement (experimental B split) [cytoplasm] + 0.090566 Protein-incorporated L-isoleucine_C6H13NO2 requirement (experimental B split) [cytoplasm] + 0.19455 Protein-incorporated L-leucine_C6H13NO2 requirement (experimental B split) [cytoplasm] + 0.275005 Protein-incorporated L-lysine_C6H14N2O2 requirement (experimental B split) [cytoplasm] + 0.044232 Protein-incorporated L-methionine_C5H11NO2S requirement (experimental B split) [cytoplasm] + 0.082571 Protein-incorporated L-phenylalanine_C9H11NO2 requirement (experimental B split) [cytoplasm] + 0.206372 Protein-incorporated L-proline_C5H9NO2 requirement (experimental B split) [cytoplasm] + 0.284699 Protein-incorporated L-serine_C3H7NO3 requirement (experimental B split) [cytoplasm] + 0.210543 Protein-incorporated L-threonine_C4H9NO3 requirement (experimental B split) [cytoplasm] + 0.002154 Protein-incorporated L-tryptophan_C11H12N2O2 requirement (experimental B split) [cytoplasm] + 0.041282 Protein-incorporated L-tyrosine_C9H11NO3 requirement (experimental B split) [cytoplasm] -> 23.09 H+_p+1 [cytoplasm] + 23.09 phosphate [cytoplasm] + 23.09 ADP [cytoplasm] + biomass [cytoplasm]

53. insosine kinase, EC 2.7.1.73
   ATP + inosine -> IMP + ADP  (cytoplasm)
   Rhea 21140, 21141; KEGG R01131; MetaNetX MNXR188267

54. nucleoside-triphosphatase (dGTP), EC 3.6.1.-, 3.6.1.15
   H2O + dGTP -> phosphate + dGDP  (cytoplasm)
   Rhea 64936, 64937; MetaNetX MNXR102044

55. nucleoside-diphosphatase (dGDP), EC 3.6.1.55, 3.6.1.6, 3.1.3.5
   H2O + dGDP -> phosphate + dGMP  (cytoplasm)
   Rhea 64940, 64941; MetaNetX MNXR145771

56. panthetheine-phosphate adenylyltransferase, EC 2.7.7.3
   ATP + pantetheine 4'-phosphate -> 2 H+_p+1 + diphosphate + 3'-dephospho-CoA  (mitochondria)
   Rhea 19801, 19802; KEGG R03035; MetaNetX MNXR190696

57. L-1-pyrroline-3-hydroxy-5-carboxylate spontaneous conversion to L-4-hydroxyglutamate semialdehyde
   H2O + H+_p+1 + 1-pyrroline-3-hydroxy-5-carboxylic acid -> L-4-hydroxyglutamic semialdehyde  (mitochondria)

58. pyridoxal kinase, EC 2.7.1.35
   ATP + pyridoxal -> ADP + pyridoxal 5'-phosphate  (cytoplasm)
   Genes: COBRAProtein874
   Rhea 10224, 10225; KEGG R00174; MetaNetX MNXR103361

59. pyrimidine-nucleoside phosphorylase (uracil), EC 2.4.2.2, 2.4.2.3, 2.4.2.4
   phosphate + uridine <-> uracil + alpha-D-ribose 1-phosphate  (cytoplasm)
   Rhea 24388, 24389; KEGG R01876; MetaNetX MNXR197316

60. thiamine-phosphate kinase, EC 2.7.4.16, 2.7.4.9
   ATP + TMP -> ADP + TDP  (cytoplasm)
   Rhea 15913, 15914; KEGG R00617; MetaNetX MNXR104907

61. thymidine kinase (ATP:thymidine), EC 2.7.1.145, 2.7.1.21, 2.7.1.76
   ATP + thymidine -> ADP + dTMP  (cytoplasm)
   Rhea 19129, 19130; KEGG R01567; MetaNetX MNXR104885

62. sedoheptulose bisphosphatase
   sedoheptulose 1,7-bisphosphate + H2O -> phosphate + sedoheptulose 7-phosphate  (cytoplasm)
   Genes: YALI1_D11686g

63. cis-aconitate(3-) to isocitrate, EC 4.2.1.3, 4.2.1.-
   H2O + cis-aconitate <-> isocitrate  (cytoplasm)
   Genes: YALI1_D11984g or YALI1_E17935g
   MetaNetX MNXR173260

64. uridine hydrolase, EC 3.2.2.3, 3.2.2.8
   H2O + uridine -> uracil + D-ribose  (cytoplasm)
   Genes: YALI1_F05220g
   Rhea 15577, 15578; KEGG R01080; MetaNetX MNXR198401

65. DAG kinase
   CTP + diglyceride -> H+_p+1 + phosphatidate + CDP  (endosomal membrane)
   Genes: YALI1_F25444g Closed in the default model.

66. lysoPA phosphatase, cytoplasm
   H2O + 1-acyl-sn-glycerol 3-phosphate -> phosphate + 1-monoglyceride  (cytoplasm)
   Genes: YALI1_F34187g

67. lysoPA phosphatase, vacuolar membrane
   H2O + 1-acyl-sn-glycerol 3-phosphate -> phosphate + 1-monoglyceride  (vacuolar membrane)
   Genes: YALI1_B19107g

68. lysoPA phosphatase, Golgi membrane
   H2O + 1-acyl-sn-glycerol 3-phosphate -> phosphate + 1-monoglyceride  (Golgi membrane)
   Genes: YALI1_B19107g

69. PC phospholipase A2, lipid particle, EC 3.1.1.-
   H2O + phosphatidylcholine -> H+_p+1 + fatty acid + 1-acylglycerophosphocholine  (lipid particle)
   Genes: YALI1_F13550g

70. PA kinase, vacuolar membrane
   ATP + phosphatidate <-> ADP + 1,2-diacylglycerol 3-diphosphate  (vacuolar membrane)
   MetaNetX MNXR155660

71. 1-acyl-sn-gylcerol-3-phosphate acyltransferase, EC 2.3.1.51
   acyl-CoA + 1-acyl-sn-glycerol 3-phosphate -> CoA + phosphatidate  (endosomal membrane)
   Genes: YALI1_E22736g or YALI1_F25951g Closed in the default model.

72. 1-acyl-sn-gylcerol-3-phosphate acyltransferase, EC 2.3.1.51, 3.1.1.-
   acyl-CoA + 1-acyl-sn-glycerol 3-phosphate -> CoA + phosphatidate  (lipid particle)
   Genes: YALI1_E22736g or YALI1_F13550g or YALI1_D21511g

73. fatty-acid--CoA ligase (octadecadienoate), ER membrane
   CoA + ATP + linoleate -> diphosphate + AMP + linoleoyl-CoA  (endosomal membrane)
   Genes: YALI1_D22124g

74. fatty-acid--CoA ligase (octadecadienoate), lipid particle
   CoA + ATP + linoleate -> diphosphate + AMP + linoleoyl-CoA  (lipid particle)
   Genes: YALI1_D22124g

75. fatty-acid--CoA ligase (octadecadienoate), peroxisome
   CoA + ATP + linoleate -> AMP + diphosphate + linoleoyl-CoA  (peroxisome)
   Genes: YALI1_E19172g

76. glycerol transport, mm - cy
   glycerol [mitochondrial membrane] <-> glycerol [cytoplasm]
   Rhea 29675, 29676; MetaNetX MNXR100343

77. L-asparaginase, EC 3.5.1.1, 3.5.1.38, 3.5.5.4
   H2O + L-asparagine <-> ammonium + L-aspartate  (cytoplasm)
   Rhea 21016, 21017; KEGG R00485; MetaNetX MNXR192440

78. 2-Deoxy-D-Ribose transport
   2-deoxy-D-ribose [cytoplasm] <-> 2-Deoxy-D-Ribose [extracellular]
   Genes: YALI1_D23885g
   MetaNetX MNXR178706

79. Nucleoside-triphosphatase (ATP), EC 7.1.2.2
   ATP + H2O -> ADP + phosphate  (cytoplasm)
   Genes: COBRAProtein663 or COBRAProtein94
   KEGG R00086; MetaNetX MNXR153054

80. Oxaloacetate decarboxylase, EC 1.1.1.38
   CO2 + pyruvate <-> oxaloacetate  (mitochondria)
   Genes: COBRAProtein484
   KEGG R00217; MetaNetX MNXR102097

81. Glucose-6-phosphate phosphatase, edoplasmic reticular, EC 3.1.3.2
   D-glucose [cytoplasm] + phosphate [endoplasmic reticulum] <-> D-glucose 6-phosphate [cytoplasm] + H2O [endoplasmic reticulum]
   Genes: COBRAProtein94
   KEGG R00303; MetaNetX MNXR198838

82. Nucleoside-triphosphatase (UTP), EC 3.1.3.2
   UTP + H2O -> UDP + phosphate  (cytoplasm)
   Genes: COBRAProtein94
   KEGG R00159; MetaNetX MNXR188499

83. Phosphogluconate phosphatase, EC 3.1.3.2
   D-gluconate [cytoplasm] + phosphate [cytoplasm] <-> 6-phospho-D-gluconate [cytoplasm] + H2O [peroxisome]
   Genes: COBRAProtein94
   MetaNetX MNXR123213

84. Nucleoside diphosphatase  ADP, EC 3.1.3.2
   ADP + H2O -> AMP + phosphate  (cytoplasm)
   Genes: COBRAProtein94
   KEGG R00122; MetaNetX MNXR96129

85. PGAM1 PhosHydro, EC 3.1.3.2
   phosphoenolpyruvate + H2O -> pyruvate + phosphate  (cytoplasm)
   Genes: COBRAProtein94
   KEGG R00208; MetaNetX MNXR102525

86. Nucleoside-triphosphatase (GTP), EC 3.1.3.2
   GTP + H2O -> GDP + phosphate  (cytoplasm)
   Genes: COBRAProtein94
   KEGG R00335; MetaNetX MNXR188537

87. Biomass incorporation of L-valine_C5H11NO2 through charged tRNA
   Val-tRNA(Val) -> Protein-incorporated L-valine_C5H11NO2 requirement (experimental B split) + tRNA(Val)  (cytoplasm)

88. Biomass incorporation of L-alanine_C3H7NO2 through charged tRNA
   Ala-tRNA(Ala) -> Protein-incorporated L-alanine_C3H7NO2 requirement (experimental B split) + tRNA(Ala)  (cytoplasm)

89. Biomass incorporation of L-arginine_C6H14N4O2 through charged tRNA
   Arg-tRNA(Arg) -> Protein-incorporated L-arginine_C6H14N4O2 requirement (experimental B split) + tRNA(Arg)  (cytoplasm)

90. Biomass incorporation of L-asparagine_C4H8N2O3 through charged tRNA
   Asn-tRNA(Asn) -> Protein-incorporated L-asparagine_C4H8N2O3 requirement (experimental B split) + tRNA(Asn)  (cytoplasm)

91. Biomass incorporation of L-aspartate_C4H7NO4 through charged tRNA
   Asp-tRNA(Asp) -> Protein-incorporated L-aspartate_C4H7NO4 requirement (experimental B split) + tRNA(Asp)  (cytoplasm)

92. Biomass incorporation of L-cysteine_C3H7NO2S through charged tRNA
   Cys-tRNA(Cys) -> Protein-incorporated L-cysteine_C3H7NO2S requirement (experimental B split) + tRNA(Cys)  (cytoplasm)

93. Biomass incorporation of L-glutamine_C5H10N2O3 through charged tRNA
   Gln-tRNA(Gln) -> Protein-incorporated L-glutamine_C5H10N2O3 requirement (experimental B split) + tRNA(Gln)  (cytoplasm)

94. Biomass incorporation of L-glutamate_C5H9NO4 through charged tRNA
   Glu-tRNA(Glu) -> Protein-incorporated L-glutamate_C5H9NO4 requirement (experimental B split) + tRNA(Glu)  (cytoplasm)

95. Biomass incorporation of L-glycine_C2H5NO2 through charged tRNA
   Gly-tRNA(Gly) -> Protein-incorporated L-glycine_C2H5NO2 requirement (experimental B split) + tRNA(Gly)  (cytoplasm)

96. Biomass incorporation of L-histidine_C6H9N3O2 through charged tRNA
   His-tRNA(His) -> Protein-incorporated L-histidine_C6H9N3O2 requirement (experimental B split) + tRNA(His)  (cytoplasm)

97. Biomass incorporation of L-isoleucine_C6H13NO2 through charged tRNA
   Ile-tRNA(Ile) -> Protein-incorporated L-isoleucine_C6H13NO2 requirement (experimental B split) + tRNA(Ile)  (cytoplasm)

98. Biomass incorporation of L-leucine_C6H13NO2 through charged tRNA
   Leu-tRNA(Leu) -> Protein-incorporated L-leucine_C6H13NO2 requirement (experimental B split) + tRNA(Leu)  (cytoplasm)

99. Biomass incorporation of L-lysine_C6H14N2O2 through charged tRNA
   Lys-tRNA(Lys) -> Protein-incorporated L-lysine_C6H14N2O2 requirement (experimental B split) + tRNA(Lys)  (cytoplasm)

100. Biomass incorporation of L-methionine_C5H11NO2S through charged tRNA
   Met-tRNA(Met) -> Protein-incorporated L-methionine_C5H11NO2S requirement (experimental B split) + tRNA(Met)  (cytoplasm)

101. Biomass incorporation of L-phenylalanine_C9H11NO2 through charged tRNA
   Phe-tRNA(Phe) -> Protein-incorporated L-phenylalanine_C9H11NO2 requirement (experimental B split) + tRNA(Phe)  (cytoplasm)

102. Biomass incorporation of L-proline_C5H9NO2 through charged tRNA
   Pro-tRNA(Pro) -> Protein-incorporated L-proline_C5H9NO2 requirement (experimental B split) + tRNA(Pro)  (cytoplasm)

103. Biomass incorporation of L-serine_C3H7NO3 through charged tRNA
   Ser-tRNA(Ser) -> Protein-incorporated L-serine_C3H7NO3 requirement (experimental B split) + tRNA(Ser)  (cytoplasm)

104. Biomass incorporation of L-threonine_C4H9NO3 through charged tRNA
   Thr-tRNA(Thr) -> Protein-incorporated L-threonine_C4H9NO3 requirement (experimental B split) + tRNA(Thr)  (cytoplasm)

105. Biomass incorporation of L-tryptophan_C11H12N2O2 through charged tRNA
   Trp-tRNA(Trp) -> Protein-incorporated L-tryptophan_C11H12N2O2 requirement (experimental B split) + tRNA(Trp)  (cytoplasm)

106. Biomass incorporation of L-tyrosine_C9H11NO3 through charged tRNA
   Tyr-tRNA(Tyr) -> Protein-incorporated L-tyrosine_C9H11NO3 requirement (experimental B split) + tRNA(Tyr)  (cytoplasm)

107. 5'-nucleotidase (dUMP), EC 3.1.3.-, 3.1.3.2, 3.1.3.31, 3.1.3.5, 3.1.3.89
   H2O + dUMP -> phosphate + 2'-deoxyuridine  (cytoplasm)
   Rhea 29355, 29356; KEGG R02102; MetaNetX MNXR102028

108. deoxyuridine kinase (ATP:deoxyuridine), EC 2.7.1.145, 2.7.1.21
   ATP + 2'-deoxyuridine -> ADP + dUMP  (cytoplasm)
   Rhea 28206, 28207; KEGG R02099; MetaNetX MNXR97817

109. pyridoxamine kinase, EC 2.7.1.35
   ATP + pyridoxamine -> ADP + pyridoxamine 5'-phosphate  (cytoplasm)
   Genes: COBRAProtein874
   Rhea 25104, 25105; KEGG R02493; MetaNetX MNXR103357

110. pyridoxamine phosphatase
   H2O + pyridoxamine 5'-phosphate -> phosphate + pyridoxamine  (cytoplasm)

111. DGPP phosphatase
   H2O + 1,2-diacylglycerol 3-diphosphate -> H+_p+1 + phosphate + phosphatidate  (Golgi membrane)
   Genes: YALI1_B19107g

112. PA kinase, Golgi membrane
   ATP + phosphatidate <-> ADP + 1,2-diacylglycerol 3-diphosphate  (Golgi membrane)
   MetaNetX MNXR155660

113. lysoPE acyltransferase, lipid particle, EC 3.1.1.-
   acyl-CoA + 1-acylglycerophosphoethanolamine -> CoA + phosphatidylethanolamine  (lipid particle)
   Genes: COBRAProtein924

114. PE phospholipase A2, lipid particle, EC 3.1.1.-
   H2O + phosphatidylethanolamine -> H+_p+1 + fatty acid + 1-acylglycerophosphoethanolamine  (lipid particle)
   Genes: YALI1_F13550g

Genes: YALI1_F11635g, YALI1_A21156g, COBRAProtein538, YALI1_A20611g, YALI1_C25093g, YALI1_B30275g, COBRAProtein601, YALI1_F15961g, YALI1_D04261g, YALI1_F39330g, YALI1_B05072g, YALI1_E17258g, YALI1_C09285g, YALI1_A12688g, COBRAProtein92, YALI1_E38701g, COBRAProtein94, YALI1_F30289g, YALI1_F33143g, COBRAProtein653, YALI1_F12969g, YALI1_F24171g, YALI1_D33465g, COBRAProtein679, COBRAProtein874, COBRAProtein875, COBRAProtein119, YALI1_A16292g, YALI1_D33961g, COBRAProtein122, COBRAProtein123, YALI1_D11686g, YALI1_D11984g, YALI1_E17935g, COBRAProtein87, YALI1_F05220g, YALI1_F25444g, YALI1_B19107g, YALI1_F34187g, COBRAProtein924, YALI1_F13550g, YALI1_E22736g, YALI1_F25951g, YALI1_D21511g, YALI1_D22124g, YALI1_E19172g, YALI1_D23885g, COBRAProtein663, COBRAProtein257, COBRAProtein253, COBRAProtein481, COBRAProtein484, COBRAProtein227